Cyanoamino acid metabolism in Lactiplantibacillus plantarum WCFS1
Subsystem of model_lplantarum_diamond (BioSystemsUM/merlinv4_paper), a genome-scale metabolic model of Lactiplantibacillus plantarum WCFS1. It holds 6 reactions and 5 genes.

- (E)-Phenylacetaldoxime <=> (Z)-Phenylacetaldehyde oxime in the inside. (E)-Phenylacetaldoxime <=> (Z)-Phenylacetaldehyde oxime (EC 1.14.14.44), no gene assigned. KEGG R10041.
- (E)-2-Methylpropanal oxime <=> (Z)-2-Methylpropanal oxime in the inside. (E)-2-Methylpropanal oxime <=> (Z)-2-Methylpropanal oxime (EC 1.14.14.41), no gene assigned. KEGG R10034.
- Glycine + H2O + 5,10-Methylenetetrahydrofolate <=> L-Serine + Tetrahydrofolate in the inside. 5,10-Methylenetetrahydrofolate + Glycine + H2O <=> Tetrahydrofolate + L-Serine (EC 2.1.2.1), encoded by lp_2375. KEGG R00945.
- (E)-2-Methylbutanal oxime <=> (Z)-2-Methylbutanal oxime in the inside. (E)-2-Methylbutanal oxime <=> (Z)-2-Methylbutanal oxime (EC 1.14.14.41), no gene assigned. KEGG R10030.
- L-Aspartate + Ammonia + ATP <=> Diphosphate + L-Asparagine + AMP in the inside. ATP + L-Aspartate + Ammonia <=> AMP + Diphosphate + L-Asparagine (EC 6.3.1.1, 6.3.5.4), encoded by lp_3085 or lp_0980 or lp_0957. KEGG R00483.
- L-Asparagine + H2O <=> L-Aspartate + Ammonia in the inside. L-Asparagine + H2O <=> L-Aspartate + Ammonia (EC 3.5.5.4, 3.5.1.1, 3.5.1.38), encoded by lp_2738. KEGG R00485.

Genes: lp_3085, lp_0980, lp_0957, lp_2738, lp_2375